Lysine biosynthesis in Lentilactobacillus buchneri NRRL B-30929
Subsystem of Lactobacillus buchneri NRRL B-30929 (Tjmoutinho/Lactobacillus), a genome-scale metabolic model of Lentilactobacillus buchneri NRRL B-30929. It holds 7 reactions and 4 genes.
The model file names no subsystems; reactions are grouped by the subsystem or pathway that their identifiers have in BiGG, VMH, KEGG or MetaCyc, so a group may be only a fragment of its pathway.

reaction | equation | compartment | EC | gene rule | PMID
rxn01972_c: N6-Acetyl-LL-2,6-diaminoheptanedioate amidohydrolase | H2O + N-acetyl-LL-2,6-diaminopimelate <-> Acetate + LL-2,6-Diaminopimelate | cytosol | 3.5.1.47 | 511437_._3_._peg_._2080 | -
rxn01974_c: LL-2,6-Diaminoheptanedioate 2-epimerase | LL-2,6-Diaminopimelate <-> meso-2,6-Diaminopimelate | cytosol | 5.1.1.7 | 511437_._3_._peg_._2084 | -
rxn00313_c: meso-2,6-diaminoheptanedioate carboxy-lyase (L-lysine-forming) | H+ + meso-2,6-Diaminopimelate <-> CO2 + L-Lysine | cytosol | 4.1.1.20 | 511437_._3_._peg_._2082 | -
rxn02011_c: UDP-N-acetylmuramoyl-L-alanyl-D-glutamate:(L)-meso-2,6-diaminoheptanedioate gamma-ligase (ADP-forming) | ATP + meso-2,6-Diaminopimelate + UDP-N-acetylmuramoyl-L-alanyl-D-glutamate -> ADP + Phosphate + H+ + UDP-N-acetylmuramoyl-L-alanyl-D-gamma-glutamyl-meso-2-6-diaminopimelate | cytosol | 6.3.2.13 | - | -
rxn03164_c: UDP-N-acetylmuramoyl-L-alanyl-D-glutamyl-meso-2,6-diaminoheptanedioate:D-alanyl-D-alanine ligase(ADP-forming) | ATP + Ala-Ala + UDP-N-acetylmuramoyl-L-alanyl-D-gamma-glutamyl-meso-2-6-diaminopimelate -> ADP + Phosphate + H+ + UDP-N-acetylmuramoyl-L-alanyl-D-glutamyl-6-carboxy-L-lysyl-D-alanyl- D-alanine | cytosol | 6.3.2.10, 6.3.2.15 | - | -
rxn03012_c: rxn03012 | L-2-Amino-6-oxopimelate -> H2O + H+ + tetrahydrodipicolinate | cytosol | 3.5.99.- | - | -
rxn03030_c: Acetyl-CoA:L-2,3,4,5-tetrahydrodipicolinate N2-acetyltransferase | H2O + Acetyl-CoA + tetrahydrodipicolinate <-> CoA + L-2-Acetamido-6-oxopimelate | cytosol | 2.3.1.89 | 511437_._3_._peg_._2081 | -

Genes: 511437_._3_._peg_._2081, 511437_._3_._peg_._2084, 511437_._3_._peg_._2080, 511437_._3_._peg_._2082